480.269 (emmamglass/ProbioticsAndWomensHealth): Limonene and pinene degradation
Organism: Moraxella catarrhalis
8 reactions and 5 genes.
The model file names no subsystems; reactions are grouped by the subsystem or pathway that their identifiers have in BiGG, VMH, KEGG or MetaCyc, so a group may be only a fragment of its pathway.
Identifiers like mcat:MC25239_00129 are KEGG genes, often of other species, which seem to stand in for this genome's matching genes.

reaction | equation | compartment | EC | gene rule | PMID
trans-2-Methyl-5-isopropylhexa-2,5-dienoyl-CoA hydro-lyase | trans-2-Methyl-5-isopropylhexa-2,5-dienoyl-CoA + H2O <-> 3-Hydroxy-2,6-dimethyl-5-methylene-heptanoyl-CoA | cytosol | 4.2.1.17 | mcat:MC25239_00129 or lyg:C1N55_15560 | -
cis-2-Methyl-5-isopropylhexa-2,5-dienoyl-CoA hydro-lyase | cis-2-Methyl-5-isopropylhexa-2,5-dienoyl-CoA + H2O <-> 3-Hydroxy-2,6-dimethyl-5-methylene-heptanoyl-CoA | cytosol | 4.2.1.17 | mcat:MC25239_00129 or lyg:C1N55_15560 | -
4-isopropenyl-7-methyloxepan-2-one lactonohydrolase | (4S,7R)-4-Isopropenyl-7-methyl-2-oxo-oxepanone + H2O -> (3S)-6-Hydroxy-3-isopropenyl-heptanoate + H+ | cytosol | 3.1.1.83 | lmoi:VV02_16325 | -
limonene,NADPH:oxygen oxidoreductase | (+)-Limonene + NADPH + O2 + H+ -> Limonene oxide + H2O + NADP | cytosol | 1.14.13.107 | cmb:CSW64_14700 | -
(S)-limonene,NADH:oxygen oxidoreductase | Limonene + NADH + O2 + H+ -> (4S)-Limonene-1,2-epoxide + H2O + NAD | cytosol | 1.14.13.107 | cmb:CSW64_14700 | -
Limonene 1,2-Monooxygenase | NADH + O2 + H+ + (+)-Limonene -> H2O + NAD + Limonene oxide | cytosol | 1.14.13.107 | cmb:CSW64_14700 | -
(S)-limonene,NADPH:oxygen oxidoreductase | NADPH + O2 + H+ + Limonene -> H2O + NADP + (4S)-Limonene-1,2-epoxide | cytosol | 1.14.13.107 | cmb:CSW64_14700 | -
Aldehyde:NAD+ oxidoreductase | Perillaldehyde + H2O + NAD <-> Perillic acid + NADH + 2 H+ | cytosol | 1.2.1.3 | sld:T261_0279 | -

Genes: mcat:MC25239_00129, lyg:C1N55_15560, lmoi:VV02_16325, cmb:CSW64_14700, sld:T261_0279